Nucleotides and nucleic acids in Clostridium sartagoforme AAU1
Subsystem of EMBL GEMs Clostridium sartagoforme AAU1, a genome-scale metabolic model of Clostridium sartagoforme AAU1. It holds 5 reactions and 2 genes.
The model file names no subsystems; reactions are grouped by the subsystem or pathway that their identifiers have in BiGG, VMH, KEGG or MetaCyc, so a group may be only a fragment of its pathway.

1. 3  nucleotidase  3  AMP (3NUCLE1), EC 3.1.3.6
   H2O + 3'-AMP → Adenosine + Phosphate  (cytosol)
   Genes: WP_016209122.1

2. 3  nucleotidase  3  UMP (3NUCLE2), EC 3.1.3.6
   H2O + 3'-UMP → Phosphate + Uridine  (cytosol)
   Genes: WP_016209122.1

3. 3  nucleotidase  3  cMP (3NUCLE3), EC 3.1.3.6
   H2O + 3'-cmp → Cytidine + Phosphate  (cytosol)
   Genes: WP_016209122.1

4. 3  nucleotidase  guanosine 3  phosphate (3NUCLE4), EC 3.1.3.6
   H2O + 3'-GMP → Guanosine + Phosphate  (cytosol)
   Genes: WP_016209122.1

5. Deoxycytidine kinase (ADADir), EC 2.7.1.145, 2.7.1.213, 2.7.1.74
   ATP + Deoxycytidine → ADP + DCMP + H+  (cytosol)
   Genes: WP_016207051.1